AGORA2 Staphylococcus hominis subsp hominis ZBW5: Peptide metabolism
Organism: Staphylococcus hominis subsp hominis ZBW5
18 reactions and 3 genes.

reaction | equation | compartment | EC | gene rule | PMID
Hydrolysis of L-alanyl-L-aspartate | L-alanyl-L-aspartate + H2O <-> L-alanine + L-aspartate | cytosol | 3.4.11.23 | A11W_RS0104280 or A11W_RS0108235 or A11W_RS0110690 | -
Hydrolysis of L-alanyl-L-glutamine | L-alanyl-L-glutamine + H2O <-> L-alanine + L-glutamine | cytosol | 3.4.11.23 | A11W_RS0104280 or A11W_RS0108235 or A11W_RS0110690 | -
Hydrolysis of L-alanyl-L-glutamate | L-alanyl-L-glutamate + H2O <-> L-alanine + L-glutamate | cytosol | 3.4.11.23 | A11W_RS0104280 or A11W_RS0108235 or A11W_RS0110690 | -
Hydrolysis of L-alanylglycine | L-alanylglycine + H2O <-> L-alanine + Glycine | cytosol | 3.4.11.23 | A11W_RS0104280 or A11W_RS0108235 or A11W_RS0110690 | -
Hydrolysis of L-alanyl-L-histidine | L-alanyl-L-histidine + H2O <-> L-alanine + L-histidine | cytosol | 3.4.11.23 | A11W_RS0104280 or A11W_RS0108235 or A11W_RS0110690 | -
Hydrolysis of L-alanyl-L-leucine | L-alanyl-L-leucine + H2O <-> L-alanine + L-leucine | cytosol | 3.4.11.23 | A11W_RS0104280 or A11W_RS0108235 or A11W_RS0110690 | -
Hydrolysis of L-alanyl-L-threonine | L-alanyl-L-threonine + H2O <-> L-alanine + L-threonine | cytosol | 3.4.11.23 | A11W_RS0104280 or A11W_RS0108235 or A11W_RS0110690 | -
Hydrolysis of L-methionyl-L-alanine | H2O + L-methionyl-L-alanine <-> L-alanine + L-methionine | cytosol | 3.4.11.23 | A11W_RS0104280 or A11W_RS0108235 or A11W_RS0110690 | -
Hydrolysis of Glycyl-L-methionine | Glycyl-L-methionine + H2O <-> Glycine + L-methionine | cytosol | 3.4.11.23 | A11W_RS0104280 or A11W_RS0108235 or A11W_RS0110690 | -
Hydrolysis of Glycyl-L-asparagine | Glycyl-L-asparagine + H2O <-> L-asparagine + Glycine | cytosol | 3.4.11.23 | A11W_RS0104280 or A11W_RS0108235 or A11W_RS0110690 | -
Hydrolysis of Glycyl-L-aspartate | Glycyl-L-aspartate + H2O <-> L-aspartate + Glycine | cytosol | 3.4.11.23 | A11W_RS0104280 or A11W_RS0108235 or A11W_RS0110690 | -
Hydrolysis of Glycyl-L-glutamine | Glycyl-L-glutamine + H2O <-> L-glutamine + Glycine | cytosol | 3.4.11.23 | A11W_RS0104280 or A11W_RS0108235 or A11W_RS0110690 | -
Hydrolysis of Glycyl-L-glutamate | Glycyl-L-glutamate + H2O <-> L-glutamate + Glycine | cytosol | 3.4.11.23 | A11W_RS0104280 or A11W_RS0108235 or A11W_RS0110690 | -
Hydrolysis of Glycylleucine | Glycylleucine + H2O <-> Glycine + L-leucine | cytosol | 3.4.11.2 | A11W_RS0104280 or A11W_RS0108235 or A11W_RS0110690 | -
Hydrolysis of Glycylphenylalanine | Glycylphenylalanine + H2O <-> Glycine + L-phenylalanine | cytosol | 3.4.11.2 | A11W_RS0104280 or A11W_RS0108235 or A11W_RS0110690 | -
Hydrolysis of Prolylglycine | Glycylproline + H2O <-> Glycine + L-proline | cytosol | 3.4.13.18 | A11W_RS0104280 or A11W_RS0108235 or A11W_RS0110690 | -
Hydrolysis of Glycyl-L-tyrosine | Glycyl-L-tyrosine + H2O <-> Glycine + L-tyrosine | cytosol | 3.4.11.23 | A11W_RS0104280 or A11W_RS0108235 or A11W_RS0110690 | -
Gly-Cys aminopeptidase | Gly-Cys + H2O -> L-cysteine + Glycine | cytosol | - | A11W_RS0104280 or A11W_RS0108235 or A11W_RS0110690 | -